Gut microbiome atlas model msp_1241: Reactions with no subsystem (part 2 of 2)
Organism: Alistipes sp. Zagget8 (metagenomic species pangenome msp_1241)
259 reactions.

124. murein D,D-endopeptidase (murein5px4p) (periplasm)
   H2O + two disacharide linked murein units, pentapeptide crosslinked tetrapeptide (A2pm->D-ala) (middle of chain) <=> two linked disacharide pentapeptide and tetrapeptide murein units (uncrosslinked, middle of chain)  (cytosol)

125. 5'-ribonucleotide phosphohydrolase, EC 3.1.3.5
   H2O + 5'-Ribonucleotide => Phosphate + H+ + Ribonucleoside  (cytosol)

126. FACOAL140(ISO), EC 6.2.1.3
   ATP + CoA + H+ + fa1 => PPi + AMP + fa1coa  (cytosol)

127. FACOAL150(anteiso), EC 6.2.1.3
   ATP + CoA + H+ + fa4 => PPi + AMP + fa4coa  (cytosol)

128. FACOAL150(ISO), EC 6.2.1.3
   ATP + CoA + H+ + fa3 => PPi + AMP + fa3coa  (cytosol)

129. FACOAL160(ISO), EC 6.2.1.3
   ATP + CoA + H+ + fa6 => PPi + AMP + fa6coa  (cytosol)

130. FACOAL170(anteiso), EC 6.2.1.3
   ATP + CoA + H+ + fa12 => PPi + AMP + fa12coa  (cytosol)

131. FACOAL170(ISO), EC 6.2.1.3
   ATP + CoA + H+ + fa11 => PPi + AMP + fa11coa  (cytosol)

132. Chloride:hydrogen-peroxide oxidoreductase, EC 1.11.1.10
   H2O2 + 2 Cl- + 2 RH <=> 2 H2O + 2 RCl  (cytosol)

133. chloride:hydrogen-peroxide oxidoreductase, EC 1.11.1.10
   H2O2 + Cl- + RH <=> 2 H2O + RCl  (cytosol)

134. rxn05778, EC 1.4.1.1, 1.4.1.2, 1.4.1.3, 1.4.1.4, 1.4.1.5, 1.4.1.7, 1.4.1.8, 1.4.1.9, 1.4.1.10, 1.4.1.12, 1.4.1.15, 1.4.1.19, 1.4.1.20
   NADH + NH3 + 2-Oxo acid => H2O + NAD + alpha-Amino acid  (cytosol)

135. rxn05779, EC 1.4.1.1, 1.4.1.2, 1.4.1.3, 1.4.1.4, 1.4.1.5, 1.4.1.7, 1.4.1.8, 1.4.1.9, 1.4.1.10, 1.4.1.12, 1.4.1.15, 1.4.1.19, 1.4.1.20
   NADPH + NH3 + 2-Oxo acid => H2O + NADP + alpha-Amino acid  (cytosol)

136. Secondary_alcohol:NAD+ oxidoreductase, EC 1.1.1.1
   NADH + H+ + Ketone => NAD + Secondary alcohol  (cytosol)

137. Orthophosphoric-monoester phosphohydrolase (alkaline optimum), EC 3.1.3.1, 3.1.3.2
   H2O + Phosphate monoester => Phosphate + Alcohol + H+  (cytosol)

138. Dethiobiotin:sulfur sulfurtransferase, EC 2.8.1.6
   2 S-Adenosyl-L-methionine + S + Dethiobiotin => 2 L-Methionine + BIOT + 2 5'-Deoxyadenosine  (cytosol)

139. Formate acetyltransferase-glycine, EC 1.97.1.4
   S-Adenosyl-L-methionine + Dihydroflavodoxin + [Formate C-acetyltransferase]-glycine <=> L-Methionine + 5'-Deoxyadenosine + Flavodoxin semiquinone + [Formate C-acetyltransferase]-glycin-2-yl radical  (cytosol)

140. NADH:ubiquinone oxidoreductase, EC 1.6.5.3
   NADH + H+ + Q => NAD + QH2  (cytosol)

141. ATP:[protein]-L-tyrosine O-phosphotransferase (receptor-type), EC 2.7.10.1, 2.7.10.2, 2.7.12.1, 2.7.12.2
   ATP + Protein tyrosine => ADP + Protein tyrosine phosphate  (cytosol)

142. ATP:protein-L-histidine N(pi)-phosphotransferase, EC 2.7.13.1
   ADP + H+ + Protein N-pros-phosphohistidine => ATP + Protein histidine  (cytosol)

143. Hydorogen-peroxide:hydrogen-peroxide oxidoreductase, EC 1.11.1.6
   2 O2 + 2 3-Hydroxyanthranilate => 2 H2O2 + 2 H+ + Cinnavalininate  (cytosol)

144. rxn06285, EC 2.1.1.72
   S-Adenosyl-L-methionine + DNA adenine => S-Adenosyl-homocysteine + H+ + DNA 6-methylaminopurine  (cytosol)

145. alpha-L-fucoside fucohydrolase, EC 3.2.1.51
   H2O + alpha-L-Fucoside => Alcohol + L-Fucose  (cytosol)

146. rxn06394, EC 3.2.1.18
   H2O + GM3 => Neu5Ac + LacCer  (cytosol)

147. tRNA-guanine:queuine tRNA-ribosyltransferase, EC 2.4.2.29
   Base Q + tRNA guanine => H+ + Guanine + tRNA queuine  (cytosol)

148. NADH:protein-disulfide oxidoreductase, EC 1.8.1.8
   NAD + Protein dithiol => NADH + H+ + Protein disulfide  (cytosol)

149. NADPH:protein-disulfide oxidoreductase, EC 1.8.1.8
   NADP + Protein dithiol <=> NADPH + H+ + Protein disulfide  (cytosol)

150. S-(2-Hydroxyacyl)glutathione hydrolase, EC 3.1.2.6
   H2O + S-(2-Hydroxyacyl)glutathione => GSH + 2-Hydroxy carboxylate  (cytosol)

151. 2'-Deoxyribonucleoside diphosphate:oxidized-thioredoxin, EC 1.17.4.1
   trdrd + Ribonucleoside diphosphate => H2O + 2'-Deoxyribonucleoside diphosphate + trdox  (cytosol)

152. 2'-Deoxyribonucleoside triphosphate:oxydized-thioredoxin, EC 1.17.4.2
   Ribonucleoside triphosphate + trdrd => H2O + 2'-Deoxyribonucleoside triphosphate + trdox  (cytosol)

153. Digalactosyl-diacylglycerol galactohydrolase, EC 3.2.1.22
   H2O + DGDG => Galactose + MGDG  (cytosol)

154. rxn06760, EC 3.2.1.18
   H2O + GD1a => Neu5Ac + GM1  (cytosol)

155. D-Galactosyl-N-acetyl-D-galactosaminyl-(N-acetylneuraminyl)-D-, EC 3.2.1.23
   H2O + GM1 => Galactose + GM2  (cytosol)

156. rxn06752, EC 3.2.1.18
   H2O + GM2 => Neu5Ac + GA2  (cytosol)

157. Cyanoglycoside glucohydrolase, EC 3.2.1.21
   H2O + Cyanoglycoside => D-Glucose + Cyanohydrin  (cytosol)

158. rxn06889, EC 1.1.1.1
   cis-3-Chloro-2-propene-1-ol => 2 H+ + cis-3-Chloroallyl aldehyde  (cytosol)

159. rxn07056, EC 3.5.1.1, 3.5.1.2, 3.5.1.3, 3.5.1.4, 3.5.1.5, 3.5.1.6, 3.5.1.12, 3.5.1.19, 3.5.1.20, 3.5.1.29, 3.5.1.30, 3.5.1.35, 3.5.1.38, 3.5.1.42, 3.5.1.43, 3.5.1.44
   H2O + Amide => NH3 + Carboxylic acid  (cytosol)

160. rxn07846, EC 4.6.1.-
   2 GTP <=> 2 PPi + cdiGMP  (cytosol)

161. 3-oxoacyl-[acyl-carrier-protein] reductase (n-C12:1), EC 1.1.1.100
   NADPH + H+ + 3-oxo-cis-dodec-5-enoyl-[acyl-carrier protein] => NADP + (R)-3-hydroxy-cis-dodec-5-enoyl-[acyl-carrier protein]  (cytosol)

162. 3-oxoacyl-[acyl-carrier-protein] reductase (n-C14:1), EC 1.1.1.100
   NADPH + H+ + 3-oxo-cis-myristol-7-eoyl-[acyl-carrier protein] => NADP + (R)-3-hydroxy-cis-myristol-7-eoyl-[acyl-carrier protein]  (cytosol)

163. 3-oxoacyl-[acyl-carrier-protein] reductase (n-C16:1), EC 1.1.1.100
   NADPH + H+ + 3-oxo-cis-palm-9-eoyl-[acyl-carrier protein] => NADP + (R)-3-hydroxy-cis-palm-9-eoyl-[acyl-carrier protein]  (cytosol)

164. 3-oxoacyl-[acyl-carrier-protein] reductase (n-C18:0), EC 1.1.1.100
   NADPH + H+ + 3-Oxooctadecanoyl-[acyl-carrier protein] => NADP + R-3-Hydroxyoctadecanoyl-acyl-carrierprotein-  (cytosol)

165. 3-oxoacyl-[acyl-carrier-protein] reductase (n-C18:1), EC 1.1.1.100
   NADPH + H+ + 3-oxo-cis-vacc-11-enoyl-[acyl-carrier protein] => NADP + (R)-3-hydroxy-cis-vacc-11-enoyl-[acyl-carrier protein]  (cytosol)

166. 3-oxoacyl-[acyl-carrier-protein] reductase (n-C4:0), EC 1.1.1.100
   NADPH + H+ + Acetoacetyl-ACP => NADP + (R)-3-Hydroxyacyl-[acyl-carrier protein]  (cytosol)

167. N-acetyl-D-galactosamine 1-phosphatase (periplasm), EC 3.1.3.10
   H2O + N-Acetyl-D-galactosamine 1-phosphate => Phosphate + H+ + N-Acetyl-D-chondrosamine  (cytosol)

168. N-acetyl-D-glucosamine 1-phosphatase (periplasm), EC 3.1.3.10
   H2O + N-Acetyl-D-glucosamine1-phosphate => Phosphate + H+ + N-Acetyl-D-glucosamine  (cytosol)

169. Biotin synthase, EC 2.8.1.6
   S-Adenosyl-L-methionine + S + Dethiobiotin => L-Methionine + H+ + BIOT + 5'-Deoxyadenosine  (cytosol)

170. diacylglycerol kinase (n-C12:0), EC 2.7.1.107
   ATP + 1,2-Diacyl-sn-glycerol didodecanoyl => ADP + 1,2-didodecanoyl-sn-glycerol 3-phosphate  (cytosol)

171. diacylglycerol kinase (n-C14:0), EC 2.7.1.107
   ATP + 1,2-Diacyl-sn-glycerol ditetradecanoyl => ADP + 1,2-ditetradecanoyl-sn-glycerol 3-phosphate  (cytosol)

172. diacylglycerol kinase (n-C14:1), EC 2.7.1.107
   ATP + 1,2-Diacyl-sn-glycerol ditetradec-7-enoyl => ADP + 1,2-ditetradec-7-enoyl-sn-glycerol 3-phosphate  (cytosol)

173. diacylglycerol kinase (n-C16:0), EC 2.7.1.107
   ATP + 1,2-Diacyl-sn-glycerol dihexadecanoyl => ADP + 1,2-dihexadecanoyl-sn-glycerol 3-phosphate  (cytosol)

174. diacylglycerol kinase (n-C16:1), EC 2.7.1.107
   ATP + 1,2-Diacyl-sn-glycerol dihexadec-9-enoyl => ADP + 1,2-dihexadec-9-enoyl-sn-glycerol 3-phosphate  (cytosol)

175. diacylglycerol kinase (n-C18:0), EC 2.7.1.107
   ATP + 1,2-Diacyl-sn-glycerol dioctadecanoyl => ADP + 1,2-dioctadecanoyl-sn-glycerol 3-phosphate  (cytosol)

176. diacylglycerol kinase (n-C18:1), EC 2.7.1.107
   ATP + 1,2-Diacyl-sn-glycerol dioctadec-11-enoyl => ADP + 1,2-dioctadec-11-enoyl-sn-glycerol 3-phosphate  (cytosol)

177. fatty-acyl-ACP hydrolase, EC 3.1.2.14
   H2O + Tetradecenoyl-ACP => H+ + ACP + tetradecenoate  (cytosol)

178. fatty-acid-CoA ligase (tetradecenoate transport via vectoral Co-A coupling), EC 6.2.1.3
   ATP + CoA + H+ + tetradecenoate => PPi + AMP + Tetradecenoyl-CoA  (cytosol)

179. fatty-acyl-ACP hydrolase, EC 3.1.2.14
   H2O + Hexadecenoyl-ACP => H+ + ACP + hexadecenoate  (cytosol)

180. fatty-acid-CoA ligase (hexadecenoate transport via vectoral Co-A coupling), EC 6.2.1.3
   ATP + CoA + H+ + hexadecenoate => PPi + AMP + Hexadecenoyl-CoA  (cytosol)

181. fatty-acid-CoA ligase (decanoate transport via vectoral Co-A coupling), EC 6.2.1.3
   ATP + CoA + H+ + Decanoate => PPi + AMP + Decanoyl-CoA  (cytosol)

182. fatty-acid-CoA ligase (dodecanoate transport via vectoral Co-A coupling), EC 6.2.1.3
   ATP + CoA + H+ + ddca => PPi + AMP + Lauroyl-CoA  (cytosol)

183. fatty-acid-CoA ligase (octadecanoate transport via vectoral Co-A coupling), EC 6.2.1.3
   ATP + CoA + H+ + ocdca => PPi + AMP + strcoa  (cytosol)

184. fatty-acid-CoA ligase (hexanoate transport via vectoral Co-A coupling), EC 6.2.1.3
   ATP + CoA + H+ + Hexanoate => PPi + AMP + Hexanoyl-CoA  (cytosol)

185. fatty-acid-CoA ligase (octanoate transport via vectoral Co-A coupling), EC 6.2.1.3
   ATP + CoA + H+ + octanoate => PPi + AMP + Octanoyl-CoA  (cytosol)

186. D-galactose 1-phosphatase, EC 3.1.3.10
   H2O + D-Galactose 1-phosphate => Phosphate + H+ + Galactose  (cytosol)

187. Glycerophosphodiester phosphodiesterase (Glycerophosphoserine), EC 3.1.4.46
   H2O + Glycerophosphoserine => L-Serine + Glycerol-3-phosphate  (cytosol)

188. Phosphatidylserine syntase (n-C12:0), EC 2.7.8.8
   L-Serine + CDP-1,2-didodecanoylglycerol => CMP + H+ + phosphatidylserine didodecanoyl  (cytosol)

189. Phosphatidylserine syntase (n-C14:0), EC 2.7.8.8
   L-Serine + CDP-1,2-ditetradecanoylglycerol => CMP + H+ + phosphatidylserine ditetradecanoyl  (cytosol)

190. Phosphatidylserine syntase (n-C14:1), EC 2.7.8.8
   L-Serine + CDP-1,2-ditetradec-7-enoylglycerol => CMP + H+ + phosphatidylserine ditetradec-7-enoyl  (cytosol)

191. Phosphatidylserine syntase (n-C16:0), EC 2.7.8.8
   L-Serine + CDP-1,2-dihexadecanoylglycerol => CMP + H+ + phosphatidylserine dihexadecanoyl  (cytosol)

192. Phosphatidylserine syntase (n-C16:1), EC 2.7.8.8
   L-Serine + CDP-1,2-dihexadec-9-enoylglycerol => CMP + H+ + phosphatidylserine dihexadec-9-enoyl  (cytosol)

193. Phosphatidylserine syntase (n-C18:0), EC 2.7.8.8
   L-Serine + CDP-1,2-dioctadecanoylglycerol => CMP + H+ + phosphatidylserine dioctadecanoyl  (cytosol)

194. Phosphatidylserine syntase (n-C18:1), EC 2.7.8.8
   L-Serine + CDP-1,2-dioctadec-11-enoylglycerol => CMP + H+ + phosphatidylserine dioctadec-11-enoyl  (cytosol)

195. Phosphatidylserine syntase (Ecoli), EC 2.7.8.8
   L-Serine + CDP-diacylglycerol => CMP + phosphatidylserine (Ecoli)  (cytosol)

196. isoheptadecanoyl-CDPdiacylglycerol-serine O-phosphatidyltransferase, EC 2.7.8.8
   L-Serine + CDP-1,2-diisoheptadecanoylglycerol => CMP + H+ + Diisoheptadecanoylphosphatidylserine  (cytosol)

197. anteisoheptadecanoyl-CDPdiacylglycerol-serine O-phosphatidyltransferase, EC 2.7.8.8
   L-Serine + CDP-1,2-dianteisoheptadecanoylglycerol => CMP + H+ + Dianteisoheptadecanoylphosphatidylserine  (cytosol)

198. isotetradecanoyl-CDPdiacylglycerol-serine O-phosphatidyltransferase, EC 2.7.8.8
   L-Serine + CDP-1,2-diisotetradecanoylglycerol => CMP + H+ + Diisotetradecanoylphosphatidylserine  (cytosol)

199. isopentadecanoyl-CDPdiacylglycerol-serine O-phosphatidyltransferase, EC 2.7.8.8
   L-Serine + CDP-1,2-diisopentadecanoylglycerol => CMP + H+ + Diisopentadecanoylphosphatidylserine  (cytosol)

200. anteisopentadecanoyl-CDPdiacylglycerol-serine O-phosphatidyltransferase, EC 2.7.8.8
   L-Serine + CDP-1,2-dianteisopentadecanoylglycerol => CMP + H+ + Dianteisopentadecanoylphosphatidylserine  (cytosol)

201. isohexadecanoyl-CDPdiacylglycerol-serine O-phosphatidyltransferase, EC 2.7.8.8
   L-Serine + CDP-1,2-diisohexadecanoylglycerol => CMP + H+ + Diisohexadecanoylphosphatidylserine  (cytosol)

202. Glycerophosphodiester phosphodiesterase (Glycerophosphoglycerol), EC 3.1.4.46
   H2O + Glycerophosphoglycerol => Glycerol-3-phosphate + Glycerol  (cytosol)

203. Lysyl-tRNA synthetase, EC 6.1.1.6
   ATP + L-Lysine + H+ + tRNA(Lys) => PPi + AMP + L-Lysine-tRNA (Lys)  (cytosol)

204. murein L,D-carboxypeptidase (murein5px4p) (periplasm), EC 3.4.17.13
   H2O + two disacharide linked murein units, pentapeptide crosslinked tetrapeptide (A2pm->D-ala) (middle of chain) <=> Ala-Ala + two disacharide linked murein units, tripeptide crosslinked tetrapeptide (A2pm->D-ala) (middle of chain)  (cytosol)

205. murein L,D-carboxypeptidase (murein5p5p) (periplasm), EC 3.4.17.13
   H2O + two linked disacharide pentapeptide murein units (uncrosslinked, middle of chain) <=> Ala-Ala + two linked disacharide pentapeptide and tripeptide murein units (uncrosslinked, middle of chain)  (cytosol)

206. murein L,D-carboxypeptidase (murein5px3p) (periplasm), EC 3.4.17.13
   H2O + two disacharide linked murein units, pentapeptide corsslinked tripeptide (A2pm->A2pm) (middle of chain) <=> Ala-Ala + two disacharide linked murein units, tripeptide crosslinked tripeptide (A2pm->A2pm) (middle of chain)  (cytosol)

207. 5'-nucleotidase (dIMP), EC 3.1.3.5
   H2O + dIMP => Phosphate + H+ + Deoxyinosine  (cytosol)

208. L-sorbitol dehydrogenase (L-sorbose-producing), EC 1.1.1.14
   NADH + H+ + L-Sorbose => NAD + D-Gulitol  (cytosol)

209. 1,4-alpha-glucan branching enzyme, EC 2.4.1.18
   Amylose <=> Glycogen  (cytosol)

210. cpd00155 phosphorylase, EC 2.4.1.1
   Phosphate + H+ + Glycogen <=> Glucose-1-phosphate + glycogen(n-1)  (cytosol)

211. glycogen phosphorylase, EC 2.4.1.1
   Phosphate + H+ + branching glycogen <=> Glucose-1-phosphate + glycogen(n-1)branch  (cytosol)

212. glycogen synthase (ADPGlc), EC 2.4.1.21
   ADPglucose + glycogen(n-1) <=> ADP + Glycogen  (cytosol)

213. 1,4-alpha-glucan branching enzyme (glycogen -> bglycogen), EC 2.4.1.18
   Glycogen <=> branching glycogen  (cytosol)

214. glycogen synthase (UDPGlc), EC 2.4.1.11
   UDP-glucose + glycogen(n-1) <=> UDP + Glycogen  (cytosol)

215. fatty-acid--CoA ligase (n-C26:0), peroxisomal, EC 6.2.1.3
   ATP + CoA + H+ + hexacosanoate => PPi + AMP + Hexacosanoyl-CoA  (cytosol)

216. fatty-acid--CoA ligase (n-C24:0), peroxisomal, EC 6.2.1.3
   ATP + CoA + H+ + tetracosanoate => PPi + AMP + Lignoceroyl-CoA  (cytosol)

217. fatty-acyl-ACP hydrolase, EC 3.1.2.14
   H2O + Octadecynoyl-ACP => H+ + ACP + octadecynoate  (cytosol)

218. fatty-acid--CoA ligase (octadecynoate), EC 6.2.1.3
   ATP + CoA + H+ + octadecynoate => PPi + AMP + Octadecynoyl-CoA  (cytosol)

219. fatty-acyl-ACP hydrolase, EC 3.1.2.14
   H2O + Octadecenoyl-ACP => H+ + ACP + octadecenoate  (cytosol)

220. fatty-acid-CoA ligase (octadecenoate transport via vectoral Co-A coupling), EC 6.2.1.3
   ATP + CoA + H+ + octadecenoate => PPi + AMP + Octadecenoyl-CoA  (cytosol)

221. biotin synthase, EC 2.8.1.6
   S + Dethiobiotin => 2 H+ + BIOT  (cytosol)

222. 4-amino-5-hydroxymethyl-2-methylpyrimidine synthetase
   AIR => Phosphate + Glycolaldehyde + Toxopyrimidine  (cytosol)

223. alpha-amylase, EC 3.2.1.1
   Starch <=> Dextrin  (cytosol)

224. alpha-N-arabinofuranosidase, EC 3.2.1.55
   2 H2O + Arabinan <=> 3 L-Arabinose  (cytosol)

225. fatty-acid--CoA ligase (Iso-C16:1), EC 6.2.1.3
   ATP + CoA + Fatty acid (Iso-C16:1) => PPi + AMP + Iso-C16:1 CoA  (cytosol)

226. fatty-acid--CoA ligase (anteiso-C17:1), EC 6.2.1.3
   ATP + CoA + Fatty acid (Anteiso-C17:1) => PPi + AMP + Anteiso-C17:1 CoA  (cytosol)

227. fatty-acid--CoA ligase (Iso-C17:1), EC 6.2.1.3
   ATP + CoA + Fatty acid (Iso-C17:1) => PPi + AMP + Iso-C17:1 CoA  (cytosol)

228. NAD kinase (dTTP), EC 2.7.1.23
   NAD + TTP => NADP + dTDP  (cytosol)

229. CDP-glycerol:poly(glycerophosphate) glycerophosphotransferase, EC 2.7.8.12
   45 CDPglycerol + N-Acetyl-beta-D-mannosaminyl-1,4-N-acetyl-D- glucosaminyldiphosphoundecaprenol => 45 CMP + Prenol-45n teichoic acid  (cytosol)

230. isoheptadecanoyl-Diacylglycerol kinase, EC 2.7.1.107
   ATP + 1,2-Diisoheptadecanoyl-sn-glycerol => ADP + 1,2-diisoheptadecanoyl-sn-glycerol 3-phosphate  (cytosol)

231. anteisoheptadecanoyl-Diacylglycerol kinase, EC 2.7.1.107
   ATP + 1,2-Dianteisoheptadecanoyl-sn-glycerol => ADP + 1,2-dianteisoheptadecanoyl-sn-glycerol 3-phosphate  (cytosol)

232. isotetradecanoyl-Diacylglycerol kinase, EC 2.7.1.107
   ATP + 1,2-Diisotetradecanoyl-sn-glycerol => ADP + 1,2-diisotetradecanoyl-sn-glycerol 3-phosphate  (cytosol)

233. isopentadecanoyl-Diacylglycerol kinase, EC 2.7.1.107
   ATP + 1,2-Diisopentadecanoyl-sn-glycerol => ADP + 1,2-diisopentadecanoyl-sn-glycerol 3-phosphate  (cytosol)

234. anteisopentadecanoyl-Diacylglycerol kinase, EC 2.7.1.107
   ATP + 1,2-Dianteisopentadecanoyl-sn-glycerol => ADP + 1,2-dianteisopentadecanoyl-sn-glycerol 3-phosphate  (cytosol)

235. isohexadecanoyl-Diacylglycerol kinase, EC 2.7.1.107
   ATP + 1,2-Diisohexadecanoyl-sn-glycerol => ADP + 1,2-diisohexadecanoyl-sn-glycerol 3-phosphate  (cytosol)

236. palmitoyl-lipoteichoic acid synthesis (n=24), linked, unsubstituted, EC 2.7.8.12
   24 CDPglycerol + Diglucosyl-1,2 dipalmitoylglycerol => 24 CMP + Palmitoyllipoteichoic acid (n=24), linked, unsubstituted  (cytosol)

237. myristoyl-lipoteichoic acid synthesis (n=24), linked, unsubstituted, EC 2.7.8.12
   24 CDPglycerol + Diglucosyl-1,2 dimyristoylglycerol => 24 CMP + Myristoyllipoteichoic acid (n=24), linked, unsubstituted  (cytosol)

238. stearoyl-lipoteichoic acid synthesis (n=24), linked, unsubstituted, EC 2.7.8.12
   24 CDPglycerol + Diglucosyl-1,2 distearoylglycerol => 24 CMP + Stearoyllipoteichoic acid (n=24), linked, unsubstituted  (cytosol)

239. isoheptadecanoyl-lipoteichoic acid synthesis (n=24), linked, unsubstituted, EC 2.7.8.12
   24 CDPglycerol + Diglucosyl-1,2 diisoheptadecanoylglycerol => 24 CMP + Isoheptadecanoyllipoteichoic acid (n=24), linked, unsubstituted  (cytosol)

240. anteisoheptadecanoyl-lipoteichoic acid synthesis (n=24), linked, unsubstituted, EC 2.7.8.12
   24 CDPglycerol + Diglucosyl-1,2 dianteisoheptadecanoylglycerol => 24 CMP + Anteisoheptadecanoyllipoteichoic acid (n=24), linked, unsubstituted  (cytosol)

241. isotetradecanoyl-lipoteichoic acid synthesis (n=24), linked, unsubstituted, EC 2.7.8.12
   24 CDPglycerol + Diglucosyl-1,2 diisotetradecanoylglycerol => 24 CMP + Isotetradecanoyllipoteichoic acid (n=24), linked, unsubstituted  (cytosol)

242. isopentadecanoyl-lipoteichoic acid synthesis (n=24), linked, unsubstituted, EC 2.7.8.12
   24 CDPglycerol + Diglucosyl-1,2 diisopentadecanoylglycerol => 24 CMP + Isopentadecanoyllipoteichoic acid (n=24), linked, unsubstituted  (cytosol)

243. anteisopentadecanoyl-lipoteichoic acid synthesis (n=24), linked, unsubstituted, EC 2.7.8.12
   24 CDPglycerol + Diglucosyl-1,2 dianteisopentadecanoylglycerol => 24 CMP + Anteisopentadecanoyllipoteichoic acid (n=24), linked, unsubstituted  (cytosol)

244. isohexadecanoyl-lipoteichoic acid synthesis (n=24), linked, unsubstituted, EC 2.7.8.12
   24 CDPglycerol + Diglucosyl-1,2 diisohexadecanoylglycerol => 24 CMP + Isohexadecanoyllipoteichoic acid (n=24), linked, unsubstituted  (cytosol)

245. fatty-acid--CoA ligase (Iso-C14:0), EC 6.2.1.3
   ATP + CoA + H+ + fa1 => PPi + AMP + Iso-C14:0 CoA  (cytosol)

246. fatty-acid--CoA ligase (anteiso-C15:0), EC 6.2.1.3
   ATP + CoA + H+ + fa4 => PPi + AMP + Anteiso-C15:0 CoA  (cytosol)

247. fatty-acid--CoA ligase (Iso-C15:0), EC 6.2.1.3
   ATP + CoA + H+ + fa3 => PPi + AMP + Iso-C15:0 CoA  (cytosol)

248. fatty-acid--CoA ligase (Iso-C16:0), EC 6.2.1.3
   ATP + CoA + H+ + fa6 => PPi + AMP + Iso-C16:0 CoA  (cytosol)

249. fatty-acid--CoA ligase (anteiso-C17:0), EC 6.2.1.3
   ATP + CoA + H+ + fa12 => PPi + AMP + Anteiso-C17:0 CoA  (cytosol)

250. fatty-acid--CoA ligase (Iso-C17:0), EC 6.2.1.3
   ATP + CoA + H+ + fa11 => PPi + AMP + Iso-C17:0 CoA  (cytosol)

251. S-Adenosyl-L-methionine:tRNA (guanine-N1-)-methyltransferase, EC 2.1.1.31
   S-Adenosyl-L-methionine + tRNA guanine => S-Adenosyl-homocysteine + H+ + tRNA containing N1-methylguanine  (cytosol)

252. S-Adenosyl-L-methionine:tRNA (guanosine-2'-O-)-methyltransferase, EC 2.1.1.34
   S-Adenosyl-L-methionine + tRNA guanine => S-Adenosyl-homocysteine + H+ + tRNA containing 2'-O-methylguanosine  (cytosol)

253. ferrochelatase
   Fe2+ + Protoporphyrin <=> Heme + 2 H+  (cytosol)

254. 3-Hydroxybutyryl-CoA-hydratase
   H2O + Crotonyl-CoA <=> 3-Hydroxybutyryl-CoA  (cytosol)

255. 3-Hydroxybutyryl-CoA-reductase
   NAD + 3-Hydroxybutyryl-CoA <=> NADH + H+ + Acetoacetyl-CoA  (cytosol)

256. ferredoxin-NADP reductase, EC 1.18.1.2
   NADP + H+ + ferrodoxin (reduced form 4:2) <=> NADPH + ferrodoxin (oxidized form 4:2)  (cytosol)

257. proline oxidase, EC 1.5.1.2
   L-Proline + Ubiquinone-8 => H+ + 1-Pyrroline-5-carboxylate + Ubiquinol-8  (cytosol)

258. Spermidine dehydrogenase
   4-Aminobutanal + 1,3-Propanediamine + FADH2 => H2O + FAD + Spermidine  (cytosol)

259. Peptidoglycan subunit synthesis
   2 Undecaprenyl-diphospho-N-acetylmuramoyl--N-acetylglucosamine-L-ala-D-glu-meso-2-6-diaminopimeloyl-D-ala-D-ala => 2 H+ + 2 Bactoprenyl diphosphate + two linked disacharide pentapeptide murein units (uncrosslinked, middle of chain)  (cytosol)